Pathway: Lysine degradation - Lysinibacillus sp. PLM2
KEGG pathway lyp00310
Organism: Lysinibacillus sp. PLM2 (Prokaryotes > Bacteria > Bacilli > Lysinibacillus)
The steps and any description are KEGG's general ones. This genome's genes are matched to them by orthology.
Class: Metabolism > Amino acid metabolism

Reactions:
* Acetoacetyl-CoA => Acetyl-CoA. 2 Acetyl-CoA <=> CoA + Acetoacetyl-CoA (R00238, EC 2.3.1.9). Catalysed by acetyl-CoA C-acetyltransferase: atoB (MTP04_07180), MTP04_23220.
* [Dihydrolipoyllysine-residue succinyltransferase] S-glutaryldihydrolipoyllysine => Glutaryl-CoA. Glutaryl-CoA + Enzyme N6-(dihydrolipoyl)lysine <=> CoA + [Dihydrolipoyllysine-residue succinyltransferase] S-glutaryldihydrolipoyllysine (R02571, EC 2.3.1.61). Catalysed by 2-oxoglutarate dehydrogenase E2 component (dihydrolipoamide succinyltransferase): odhB (MTP04_17140).
* Enzyme N6-(dihydrolipoyl)lysine => Enzyme N6-(lipoyl)lysine. Enzyme N6-(dihydrolipoyl)lysine + NAD+ <=> Enzyme N6-(lipoyl)lysine + NADH + H+ (R07618, EC 1.8.1.4). Catalysed by dihydrolipoyl dehydrogenase: pdhD (MTP04_11200), MTP04_21740.
* D-Lysine <=> 6-Amino-2-oxohexanoate. D-Lysine + 2-Oxo acid <=> 6-Amino-2-oxohexanoate + D-Amino acid (R02851, EC 2.6.1.21). Catalysed by D-alanine transaminase: dat (MTP04_27890).
* 4-Trimethylammoniobutanal => 4-Trimethylammoniobutanoate. 4-Trimethylammoniobutanal + NAD+ + H2O <=> 4-Trimethylammoniobutanoate + NADH + H+ (R03283, EC 1.2.1.3). Catalysed by aldehyde dehydrogenase (NAD+): MTP04_08020.
